AGORA 1.03 Enterococcus cecorum DSM 20682 = ATCC 43198: NAD metabolism
Organism: Enterococcus cecorum DSM 20682 = ATCC 43198
14 reactions and 11 genes.

- ATP + NAD+ → ADP + H+ + NADP+ in the cytosol. NAD Kinase (EC 2.7.1.23), encoded by g.29600.CDS.1835.
- dTTP + NAD+ → dTDP + H+ + NADP+ in the cytosol. NAD kinase (dTTP) (EC 2.7.1.23), encoded by g.29600.CDS.1835.
- ATP + H+ + NMN → NAD+ + Diphosphate in the cytosol. nicotinamide-nucleotide adenylyltransferase (EC 2.7.7.1, 2.7.7.18), encoded by g.29600.CDS.2260.
- ADP + H+ + NMN → ATP + N-Ribosylnicotinamide in the cytosol. NMN phosphatase, encoded by g.29600.CDS.2139.
- phosphate + N-Ribosylnicotinamide ⇌ H+ + Nicotinamide + alpha-D-Ribose 1-phosphate in the cytosol. Purine-Nucleoside Phosphorylase (EC 2.4.2, 2.4.2.1), encoded by g.29600.CDS.997 or g.29600.CDS.769.
- H2O + Nicotinamide → Nicotinate + Ammonium in the cytosol. nicotinamidase (EC 3.5.1.19), encoded by g.29600.CDS.665.
- H+ + Nicotinate + 5-Phospho-alpha-D-ribose 1-diphosphate → Nicotinate D-ribonucleotide + Diphosphate in the cytosol. NAPRTase (EC 2.4.2.11), encoded by g.29600.CDS.1518.
- ATP + H+ + Nicotinate D-ribonucleotide → Deamino-NAD+ + Diphosphate in the cytosol. Nicotinate-Nucleotide Adenylyltransferase (EC 2.7.7.1, 2.7.7.18), encoded by 1121864.3.peg.1386.
- ATP + Deamino-NAD+ + Ammonium → AMP + H+ + NAD+ + Diphosphate in the cytosol. NAD synthase (nh3) (EC 6.3.1.5, 6.3.5.1), encoded by 1121864.3.peg.1019.
- ATP + Deamino-NAD+ + L-glutamine + H2O → AMP + L-glutamate(1-) + H+ + NAD+ + Diphosphate in the cytosol. NAD Synthase (Glutamine-Hydrolysing) (EC 6.3.5.1), no gene assigned.
- 5,6-Dimethylbenzimidazole + Nicotinate D-ribonucleotide → N1-(5-Phospho-alpha-D-ribosyl)-5,6-dimethylbenzimidazole + H+ + Nicotinate in the cytosol. Nicotinate-nucleotide dimethylbenzimidazole phosphoribosyltransferase (EC 2.4.2.21), encoded by unknown gene.
- H+ + Nicotinate + alpha-D-Ribose 1-phosphate ⇌ Nicotinate D-ribonucleoside + phosphate in the cytosol. nucleotide phosphatase (EC 2.4.2.1), encoded by g.29600.CDS.997 or g.29600.CDS.769.
- H2O + Nicotinate D-ribonucleotide → Nicotinate D-ribonucleoside + phosphate in the cytosol. Nicotinate D-Ribonucleotide Phosphohydrolase (EC 3.1.3.-, 3.1.3.5), encoded by g.29600.CDS.270.
- 2 H+ + 5-Phospho-alpha-D-ribose 1-diphosphate + quinolinate(2-) → CO2 + Nicotinate D-ribonucleotide + Diphosphate in the cytosol. Nicotinate-Nucleotide Diphosphorylase (Carboxylating) (EC 2.4.2.19), encoded by g.29600.CDS.1410.